Cardiolipin Biosynthesis CL(22:6(4Z,7Z,10Z,13Z,16Z,19Z)/22:5(4Z,7Z,10Z,13Z,16Z)/20:3(11Z,14Z,17Z)/22:5(4Z,7Z,10Z,13Z,16Z)) (SMP0341333)

Organism: Mus musculus
Category: Metabolite Pathway / Metabolic

Description:
Cardiolipin (CL) is an important component of the inner mitochondrial membrane where it constitutes about 20% of the total lipid composition. It is essential for the optimal function of numerous enzymes that are involved in mitochondrial energy metabolism (Wikipedia). Cardiolipin biosynthesis occurs mainly in the mitochondria, but there also exists an alternative synthesis route for CDP-diacylglycerol that takes place in the endoplasmic reticulum. This second route may supplement this pathway. All membrane-localized enzymes are coloured dark green in the image. First, dihydroxyacetone phosphate (or glycerone phosphate) from glycolysis is used by the cytosolic enzyme glycerol-3-phosphate dehydrogenase [NAD(+)] to synthesize sn-glycerol 3-phosphate. Second, the mitochondrial outer membrane enzyme glycerol-3-phosphate acyltransferase esterifies an acyl-group to the sn-1 position of sn-glycerol 3-phosphate to form 1-acyl-sn-glycerol 3-phosphate (lysophosphatidic acid or LPA). Third, the enzyme 1-acyl-sn-glycerol-3-phosphate acyltransferase converts LPA into phosphatidic acid (PA or 1,2-diacyl-sn-glycerol 3-phosphate) by esterifying an acyl-group to the sn-2 position of the glycerol backbone. PA is then transferred to the inner mitochondrial membrane to continue cardiolipin synthesis. Fourth, magnesium-dependent phosphatidate cytidylyltransferase catalyzes the conversion of PA into CDP-diacylglycerol. Fifth, CDP-diacylglycerol--glycerol-3-phosphate 3-phosphatidyltransferase synthesizes phosphatidylglycerophosphate (PGP). Sixth, phosphatidylglycerophosphatase and protein-tyrosine phosphatase dephosphorylates PGP to form phosphatidylglycerol (PG). Last, cardiolipin synthase catalyzes the synthesis of cardiolipin by transferring a phosphatidyl group from a second CDP-diacylglycerol to PG. It requires a divalent metal cation cofactor.

References:
PMID 3027100, PMID 3755721, PMID 3015943, PMID 1721057, PMID 16682971, PMID 16141072